One subsystem of AGORA2 Lachnoclostridium nov ERR1022430, a genome-scale metabolic model of Lachnoclostridium nov ERR1022430, version 2.01: 8 reactions and 12 genes.
Reactions are grouped by the subsystem they have in other AGORA2 strains.

- L-alanine <=> D-alanine in the cytoplasm. Alanine Racemase (EC 5.1.1.1), encoded by ERR1022430.contigs.RAST.CDS.6335.
- 2 D-alanine + ATP => ADP + D-Alanyl-D-alanine + H+ + phosphate in the cytoplasm. D-alanine--D-alanine ligase (EC 6.3.2.4), no gene assigned.
- L-aspartate + ATP + L-citrulline => AMP + N(omega)-(L-Arginino)succinate + H+ + Diphosphate in the cytoplasm. Argininosuccinate Synthase (EC 6.3.4.5), encoded by ERR1022430.contigs.RAST.CDS.4282.
- N(omega)-(L-Arginino)succinate <=> L-arginine + Fumarate in the cytoplasm. Argininosuccinate Lyase (EC 4.3.2.1), encoded by ERR1022430.contigs.RAST.CDS.740.
- L-aspartate + ATP + L-glutamine + H2O => AMP + L-asparagine + L-glutamate + H+ + Diphosphate in the cytoplasm. Asparagine Synthase (Glutamine-Hydrolysing) (EC 6.3.5.4), encoded by ERR1022430.contigs.RAST.CDS.5253.
- 2-Oxoglutarate + L-aspartate <=> L-glutamate + Oxaloacetate in the cytoplasm. Aspartate Transaminase (EC 2.6.1.1), encoded by ERR1022430.contigs.RAST.CDS.4794 or ERR1022430.contigs.RAST.CDS.391 or ERR1022430.contigs.RAST.CDS.4533 or ERR1022430.contigs.RAST.CDS.6411 or ERR1022430.contigs.RAST.CDS.2220 or ERR1022430.contigs.RAST.CDS.5615.
- L-aspartate + ATP + Ammonium => AMP + L-asparagine + H+ + Diphosphate in the cytoplasm. asparagine synthetase (EC 6.3.1.1), encoded by ERR1022430.contigs.RAST.CDS.402.
- 2-methyl-3-oxopropanoate + L-alanine <=> (S)-3-aminoisobutyric acid + Pyruvate in the cytoplasm. ala-L[c]:3-oxopropanoate aminotransferase (EC 2.6.1.18), encoded by ERR1022430.contigs.RAST.CDS.2174.

Genes: ERR1022430.contigs.RAST.CDS.6335, ERR1022430.contigs.RAST.CDS.740, ERR1022430.contigs.RAST.CDS.4282, ERR1022430.contigs.RAST.CDS.5253, ERR1022430.contigs.RAST.CDS.402, ERR1022430.contigs.RAST.CDS.4794, ERR1022430.contigs.RAST.CDS.391, ERR1022430.contigs.RAST.CDS.4533, ERR1022430.contigs.RAST.CDS.6411, ERR1022430.contigs.RAST.CDS.2220, ERR1022430.contigs.RAST.CDS.5615, ERR1022430.contigs.RAST.CDS.2174

Subsystem: Alanine and aspartate metabolism